De Novo Triacylglycerol Biosynthesis TG(22:0/14:1(9Z)/18:4(6Z,9Z,12Z,15Z)) (SMP0019649, PW020524)

Organism: Homo sapiens
Category: Metabolic

Description
A triglyceride (TG, triacylglycerol, TAG, or triacylglyceride) is an ester derived from glycerol and three fatty acids. Triglycerides are the main constituents of body fat in humans and other animals, as well as vegetable fat. They are also present in the blood to enable the bidirectional transference of adipose fat and blood glucose from the liver, and are a major component of human skin oils. (Wikipedia) De novo biosynthesis of triglycerides is also known as the phosphatidic acid pathway, and it is mainly associated with the liver and adipose tissue. All membrane-localized enzymes are coloured dark green in the image. First, dihydroxyacetone phosphate (or glycerone phosphate) from glycolysis is used by the cytosolic enzyme glycerol-3-phosphate dehydrogenase [NAD(+)] to synthesize sn-glycerol 3-phosphate. Second, the mitochondrial outer membrane enzyme glycerol-3-phosphate acyltransferase esterifies an acyl-group to the sn-1 position of sn-glycerol 3-phosphate to form 1-acyl-sn-glycerol 3-phosphate (lysophosphatidic acid or LPA). The next three steps are localized to the endoplasmic reticulum membrane. The enzyme 1-acyl-sn-glycerol-3-phosphate acyltransferase converts LPA into phosphatidic acid (1,2-diacyl-sn-glycerol 3-phosphate) by esterifying an acyl-group to the sn-2 position of the glycerol backbone. Next, magnesium-dependent phosphatidate phosphatase catalyzes the conversion of phosphatidic acid into diacylglycerol. Last, the enzyme diacylglycerol O-acyltransferase synthesizes triacylglycerol from diacylglycerol and a fatty acyl-CoA.

Steps
1. NADH + Dihydroxyacetone phosphate + Hydrogen Ion => NAD + Glycerol 3-phosphate; enzyme: Glycerol-3-phosphate dehydrogenase [NAD(+)], cytoplasmic (GPD1)
2. Docosanoyl-CoA + Glycerol 3-phosphate => Coenzyme A + LPA(22:0/0:0); enzyme: Glycerol-3-phosphate acyltransferase 1, mitochondrial (GPAM)
3. Myristoleoyl-CoA + LPA(22:0/0:0) => Coenzyme A + PA(22:0/14:1(9Z)); enzyme: 1-acyl-sn-glycerol-3-phosphate acyltransferase alpha (AGPAT1)
4. PA(22:0/14:1(9Z)) + Water => DG(22:0/14:1(9Z)/0:0) + Phosphate; enzyme: Phosphatidate phosphatase LPIN1 (LPIN1)
5. DG(22:0/14:1(9Z)/0:0) + Stearidonoyl-CoA => Coenzyme A + TG(22:0/14:1(9Z)/18:4(6Z,9Z,12Z,15Z)); enzyme: Diacylglycerol O-acyltransferase 1 (DGAT1)

Linked pathways
Glycolysis via Dihydroxyacetone phosphate

Proteins
Glycerol-3-phosphate acyltransferase 1, mitochondrial (GPAM, Q9HCL2); Glycerol-3-phosphate dehydrogenase [NAD(+)], cytoplasmic (GPD1, P21695); 1-acyl-sn-glycerol-3-phosphate acyltransferase alpha (AGPAT1, Q99943); Diacylglycerol O-acyltransferase 1 (DGAT1, O75907); Phosphatidate phosphatase LPIN1 (LPIN1, Q14693)

Metabolites
Coenzyme A; DG(22:0/14:1(9Z)/0:0); Dihydroxyacetone phosphate; Docosanoyl-CoA; Glycerol 3-phosphate; Hydrogen Ion; LPA(22:0/0:0); Myristoleoyl-CoA; NAD; NADH; PA(22:0/14:1(9Z)); Phosphate; Stearidonoyl-CoA; TG(22:0/14:1(9Z)/18:4(6Z,9Z,12Z,15Z)); Water

References
PMID 18238778, PMID 21873652, PMID 16214399, PMID 8944226, PMID 24549054, PMID 7772607, PMID 14702039, PMID 17974005